De Novo Triacylglycerol Biosynthesis TG(14:0/16:1(9Z)/20:3(5Z,8Z,11Z)) (SMP0085492, PW086511)

Organism: Caenorhabditis elegans
Category: Metabolic

Description:
A triglyceride (TG, triacylglycerol, TAG, or triacylglyceride) is an ester derived from glycerol and three fatty acids. Triglycerides are the main constituents of body fat in humans and other animals, as well as vegetable fat (Wikipedia). De novo biosynthesis of triglycerides is also known as the phosphatidic acid pathway. All membrane-localized enzymes are coloured dark green in the image. First, dihydroxyacetone phosphate (or glycerone phosphate) from glycolysis is used by the cytoplasmic enzyme glycerol-3-phosphate dehydrogenase [NAD(+)] to synthesize sn-glycerol 3-phosphate. Second, the mitochondrial outer membrane enzyme glycerol-3-phosphate acyltransferase esterifies an acyl-group to the sn-1 position of sn-glycerol 3-phosphate to form 1-acyl-sn-glycerol 3-phosphate (lysophosphatidic acid or LPA). The next three steps are localized to the endoplasmic reticulum membrane. The enzyme 1-acyl-sn-glycerol-3-phosphate acyltransferase converts LPA into phosphatidic acid (1,2-diacyl-sn-glycerol 3-phosphate) by esterifying an acyl-group to the sn-2 position of the glycerol backbone. Next, phosphatidate phosphatase catalyzes the conversion of phosphatidic acid into diacylglycerol. Last, the enzyme diacylglycerol O-acyltransferase synthesizes triacylglycerol from diacylglycerol and a fatty acyl-CoA.

Reactions and transport:
1. NADH + Dihydroxyacetone phosphate + Hydrogen Ion => NAD + Glycerol 3-phosphate; catalyst: Glycerol-3-phosphate dehydrogenase [NAD(+)], cytoplasmic (gpdh-2)
2. Tetradecanoyl-CoA + Glycerol 3-phosphate => Coenzyme A + LPA(14:0/0:0); catalyst: Probable glycerol-3-phosphate acyltransferase, mitochondrial (acl-6)
3. Transport: LPA(14:0/0:0) [Mitochondrial Outer Membrane] => LPA(14:0/0:0) [Endoplasmic Reticulum Membrane]
4. LPA(14:0/0:0) + Palmitoleyl-CoA => Coenzyme A + PA(14:0/16:1(9Z)); catalyst: Putative 1-acyl-sn-glycerol-3-phosphate acyltransferase acl-1 (acl-1)
5. Water + PA(14:0/16:1(9Z)) => DG(14:0/16:1(9Z)/0:0) + Phosphate; catalyst: LiPIN (Mammalian lipodystrophy associated) homolog (lpin-1)
6. Meadoyl-CoA + DG(14:0/16:1(9Z)/0:0) => Coenzyme A + TG(14:0/16:1(9Z)/20:3(5Z,8Z,11Z)); catalyst: O-acyltransferase (mboa-2)

Linked pathways:
Glycolysis via Dihydroxyacetone phosphate

Proteins:
Probable glycerol-3-phosphate dehydrogenase 2 (gpdh-2, P34517); O-acyltransferase (mboa-2, Q9NCE1); LiPIN (Mammalian lipodystrophy associated) homolog (lpin-1, Q9XXT5); Putative 1-acyl-sn-glycerol-3-phosphate acyltransferase acl-1 (acl-1, Q93841); Probable glycerol-3-phosphate acyltransferase, mitochondrial (acl-6, Q22949)

Metabolites:
Coenzyme A; DG(14:0/16:1(9Z)/0:0); Dihydroxyacetone phosphate; Glycerol 3-phosphate; Hydrogen Ion; LPA(14:0/0:0); Meadoyl-CoA; NAD; NADH; PA(14:0/16:1(9Z)); Palmitoleyl-CoA; Phosphate; TG(14:0/16:1(9Z)/20:3(5Z,8Z,11Z)); Tetradecanoyl-CoA; Water